C4 photosynthetic carbon assimilation cycle, PEPCK type in an organism or community that the file does not name
Subsystem of model_Enovogranatense_root (Grupo-de-Diseno-de-Productos-y-Procesos/GEMs-E.-novogranatense), a genome-scale metabolic model of an organism or community that the file does not name. It holds 3 reactions.
The model file names no subsystems; reactions are grouped by the subsystem or pathway that their identifiers have in BiGG, VMH, KEGG or MetaCyc, so a group may be only a fragment of its pathway.

- Phosphoenolpyruvate [cytosol] ⇌ Phosphoenolpyruvate [d0]. Transport of phopshoenolpyruvate, no gene assigned. MetaNetX MNXR123943.
- Phosphoenolpyruvate [cytosol] ⇌ Phosphoenolpyruvate [m0]. Transport of phopshoenolpyruvate, no gene assigned. MetaNetX MNXR123943.
- Phosphoenolpyruvate [cytosol] ⇌ Phosphoenolpyruvate [compartment x0]. Transport of phopshoenolpyruvate, no gene assigned. MetaNetX MNXR123943.